Nitrotoluene degradation in Calditerrivibrio nitroreducens (strain DSM 19672 / NBRC 101217 / Yu37-1)
Subsystem of Path2Models BMID000000140866, a genome-scale metabolic model of Calditerrivibrio nitroreducens (strain DSM 19672 / NBRC 101217 / Yu37-1). It holds 1 reaction and 2 genes.
The model assigns no subsystems; reactions are grouped by the KEGG pathway of their KEGG reaction, so a group may be only a fragment of its pathway. Arrows are two-way because the pipeline did not curate directions.

reaction | equation | compartment | EC | gene rule | PMID
R08034 | 2,4-Diamino-6-nitrotoluene <=> 2,4-Diamino-6-hydroxylaminotoluene | intracellular | 1.12.7.2, 1.12.99.6, 1.2.7.1, 1.2.7.4, 1.2.99.2, 2.1.1.245 | Calni_0096 or Calni_0097 | -

Genes: Calni_0096, Calni_0097